# Cardiolipin Biosynthesis CL(i-12:0/i-16:0/i-22:0/a-25:0) (SMP0052647, PW053555)

Organism: Homo sapiens
Category: Disease

## Steps
1. NADH + Dihydroxyacetone phosphate + Hydrogen Ion => NAD + Glycerol 3-phosphate; catalysed by Glycerol-3-phosphate dehydrogenase [NAD(+)], cytoplasmic (GPD1)
2. Isododecanoyl-CoA + Glycerol 3-phosphate => Coenzyme A + LPA(i-12:0/0:0); catalysed by Glycerol-3-phosphate acyltransferase 1, mitochondrial (GPAM)
3. LPA(i-12:0/0:0) + Isohexadecanoyl-CoA => Coenzyme A + PA(i-12:0/i-16:0); catalysed by 1-acyl-sn-glycerol-3-phosphate acyltransferase epsilon (AGPAT5)
4. Cytidine triphosphate + PA(i-12:0/i-16:0) => CDP-DG(i-12:0/i-16:0) + Pyrophosphate; catalysed by Phosphatidate cytidylyltransferase 2 (CDS2); EC 2.7.7.41
5. CDP-DG(i-12:0/i-16:0) + Glycerol 3-phosphate => Cytidine monophosphate + PGP(i-12:0/i-16:0); catalysed by CDP-diacylglycerol--glycerol-3-phosphate 3-phosphatidyltransferase, mitochondrial (PGS1); EC 2.7.8.5
6. Water + PGP(i-12:0/i-16:0) => PG(i-12:0/i-16:0) + Phosphate; catalysed by Phosphatidylglycerophosphatase and protein-tyrosine phosphatase 1 (PTPMT1)
7. PG(i-12:0/i-16:0) + CDP-DG(i-22:0/a-25:0) => Cytidine monophosphate + CL(i-12:0/i-16:0/i-22:0/a-25:0); catalysed by Cardiolipin synthase (CRLS1)

## Linked pathways
Glycolysis via Dihydroxyacetone phosphate

## Proteins
Phosphatidate cytidylyltransferase 2 (CDS2, O95674); Cardiolipin synthase (CRLS1, Q9UJA2); CDP-diacylglycerol--glycerol-3-phosphate 3-phosphatidyltransferase, mitochondrial (PGS1, Q32NB8); Glycerol-3-phosphate acyltransferase 1, mitochondrial (GPAM, Q9HCL2); Glycerol-3-phosphate dehydrogenase [NAD(+)], cytoplasmic (GPD1, P21695); Phosphatidylglycerophosphatase and protein-tyrosine phosphatase 1 (PTPMT1, Q8WUK0); 1-acyl-sn-glycerol-3-phosphate acyltransferase epsilon (AGPAT5, Q9NUQ2)

## Metabolites
CDP-DG(i-12:0/i-16:0); CDP-DG(i-22:0/a-25:0); CL(i-12:0/i-16:0/i-22:0/a-25:0); Coenzyme A; Cytidine monophosphate; Cytidine triphosphate; Dihydroxyacetone phosphate; Glycerol 3-phosphate; Hydrogen Ion; Isododecanoyl-CoA; Isohexadecanoyl-CoA; LPA(i-12:0/0:0); NAD; NADH; PA(i-12:0/i-16:0); PG(i-12:0/i-16:0); PGP(i-12:0/i-16:0); Phosphate; Pyrophosphate; Water

## Description
Cardiolipin (CL) is an important component of the inner mitochondrial membrane where it constitutes about 20% of the total lipid composition. It is essential for the optimal function of numerous enzymes that are involved in mitochondrial energy metabolism. (Wikipedia) Cardiolipin biosynthesis occurs mainly in the mitochondria, but there also exists an alternative synthesis route for CDP-diacylglycerol that takes place in the endoplasmic reticulum. This second route may supplement this pathway. All membrane-localized enzymes are coloured dark green in the image. First, dihydroxyacetone phosphate (or glycerone phosphate) from glycolysis is used by the cytosolic enzyme glycerol-3-phosphate dehydrogenase [NAD(+)] to synthesize sn-glycerol 3-phosphate. Second, the mitochondrial outer membrane enzyme glycerol-3-phosphate acyltransferase esterifies an acyl-group to the sn-1 position of sn-glycerol 3-phosphate to form 1-acyl-sn-glycerol 3-phosphate (lysophosphatidic acid or LPA). Third, the enzyme 1-acyl-sn-glycerol-3-phosphate acyltransferase converts LPA into phosphatidic acid (PA or 1,2-diacyl-sn-glycerol 3-phosphate) by esterifying an acyl-group to the sn-2 position of the glycerol backbone. PA is then transferred to the inner mitochondrial membrane to continue cardiolipin synthesis. Fourth, magnesium-dependent phosphatidate cytidylyltransferase catalyzes the conversion of PA into CDP-diacylglycerol. Fifth, CDP-diacylglycerol--glycerol-3-phosphate 3-phosphatidyltransferase synthesizes phosphatidylglycerophosphate (PGP). Sixth, phosphatidylglycerophosphatase and protein-tyrosine phosphatase dephosphorylates PGP to form phosphatidylglycerol (PG). Last, cardiolipin synthase catalyzes the synthesis of cardiolipin by transferring a phosphatidyl group from a second CDP-diacylglycerol to PG. It requires a divalent metal cation cofactor. Newly synthesized cardiolipins undergo remodeling, a process carried out by the enzyme tafazzin. A mutated tafazzin gene disrupts this post-synthetic remodeling and causes Barth syndrome (BTHS), an X-linked human disease (PMID: 16973164). BTHS patients seem to lack acyl specificity and consequently, many potential cardiolipin species can exist (PMID: 16226238).

## References
PMID 16678169, PMID 21173190, PMID 22409430, PMID 18238778, PMID 16460752, PMID 24549054, PMID 7772607, PMID 14702039, PMID 17974005